One subsystem of MethanosarcinaBarkeri.mdl (vicru93/Community-scale-metabolic-modelling-in-AD), a genome-scale metabolic model of an organism or community that the file does not name: 4 reactions and 3 genes.
The model file names no subsystems; reactions are grouped by the subsystem or pathway that their identifiers have in BiGG, VMH, KEGG or MetaCyc, so a group may be only a fragment of its pathway.

reaction | equation | compartment | EC | gene rule | PMID
L-Tryptophan:oxygen 2-oxidoreductase(decarboxylating) | O2 + L-Tryptophan → H2O + CO2 + Indole-3-acetamide | cytosol | 1.13.12.3 | MethanosarcinaBarkeri.CDS.645 and MethanosarcinaBarkeri.CDS.645_mRNA | -
3-(indol-3-yl)pyruvate carboxy-lyase [(2-indol-3-yl)acetaldehyde-forming] | H+ + Indolepyruvate → CO2 + Indoleacetaldehyde | cytosol | 4.1.1.43, 4.1.1.74 | MethanosarcinaBarkeri.CDS.2866 | -
rxn02989 | 2-Amino-3-carboxymuconate semialdehyde → H2O + Quinolinate | cytosol | - | - | -
2-oxoadipate dehydrogenase complex | NADH + CO2 + Glutaryl-CoA → NAD + CoA + H+ + 2-Oxoadipate | cytosol | 1.2.4.2, 2.3.1.61, 1.8.1.4 | - | -

Genes: MethanosarcinaBarkeri.CDS.645, MethanosarcinaBarkeri.CDS.645_mRNA, MethanosarcinaBarkeri.CDS.2866

Subsystem: Tryptophan metabolism